A KEGG organism pathway
Organism: Bacillus mojavensis (Prokaryotes > Bacteria > Bacilli > Bacillus) (part 1 of 2)
The steps and any description are KEGG's general ones. This genome's genes are matched to them by orthology.

Reaction sequence 1:
1. GTP => 2,5-Diamino-6-(5-phospho-D-ribosylamino)pyrimidin-4(3H)-one. GTP + 4 H2O <=> Formate + 2,5-Diamino-6-(5-phospho-D-ribosylamino)pyrimidin-4(3H)-one + 2 Orthophosphate (R00425, EC 3.5.4.25). Catalysed by 3,4-dihydroxy 2-butanone 4-phosphate synthase / GTP cyclohydrolase II: ribBA (HC660_22060).
2. 2,5-Diamino-6-(5-phospho-D-ribosylamino)pyrimidin-4(3H)-one => 5-Amino-6-(5'-phosphoribosylamino)uracil. 2,5-Diamino-6-(5-phospho-D-ribosylamino)pyrimidin-4(3H)-one + H2O <=> 5-Amino-6-(5'-phosphoribosylamino)uracil + Ammonia (R03459, EC 3.5.4.26). Catalysed by diaminohydroxyphosphoribosylaminopyrimidine deaminase / 5-amino-6-(5-phosphoribosylamino)uracil reductase: ribD (HC660_22080).
3. 5-Amino-6-(5'-phosphoribosylamino)uracil => 5-Amino-6-(5'-phospho-D-ribitylamino)uracil. 5-Amino-6-(5'-phospho-D-ribitylamino)uracil + NADP+ <=> 5-Amino-6-(5'-phosphoribosylamino)uracil + NADPH + H+ (R03458, EC 1.1.1.193). Catalysed by diaminohydroxyphosphoribosylaminopyrimidine deaminase / 5-amino-6-(5-phosphoribosylamino)uracil reductase: ribD.
4. 5-Amino-6-(5'-phospho-D-ribitylamino)uracil => 5-Amino-6-(1-D-ribitylamino)uracil. 5-Amino-6-(5'-phospho-D-ribitylamino)uracil + H2O <=> 5-Amino-6-(1-D-ribitylamino)uracil + Orthophosphate (R07280, EC 3.1.3.104). Catalysed by 5-amino-6-(5-phospho-D-ribitylamino)uracil phosphatase: ribZ (HC660_04470), ribZC (HC660_11700), ribZB (HC660_34780).
5. New starting compound: D-Ribulose 5-phosphate => L-3,4-Dihydroxybutan-2-one 4-phosphate. D-Ribulose 5-phosphate <=> L-3,4-Dihydroxybutan-2-one 4-phosphate + Formate (R07281, EC 4.1.99.12). Catalysed by 3,4-dihydroxy 2-butanone 4-phosphate synthase / GTP cyclohydrolase II: ribBA.
6. 5-Amino-6-(1-D-ribitylamino)uracil + L-3,4-Dihydroxybutan-2-one 4-phosphate => 6,7-Dimethyl-8-(D-ribityl)lumazine. 5-Amino-6-(1-D-ribitylamino)uracil + L-3,4-Dihydroxybutan-2-one 4-phosphate <=> 6,7-Dimethyl-8-(D-ribityl)lumazine + 2 H2O + Orthophosphate (R04457, EC 2.5.1.78). Catalysed by 6,7-dimethyl-8-ribityllumazine synthase: ribH (HC660_22050).
7. 6,7-Dimethyl-8-(D-ribityl)lumazine => Riboflavin. 2 6,7-Dimethyl-8-(D-ribityl)lumazine <=> Riboflavin + 5-Amino-6-(1-D-ribitylamino)uracil (R00066, EC 2.5.1.9). Catalysed by riboflavin synthase: ribE (HC660_22070).
8. Riboflavin => FMN. ATP + Riboflavin <=> ADP + FMN (R00549, EC 2.7.1.26). Catalysed by riboflavin kinase / FMN adenylyltransferase: ribR (HC660_17320).
9. FMN => FAD. ATP + FMN <=> Diphosphate + FAD (R00161, EC 2.7.7.2). Catalysed by riboflavin kinase / FMN adenylyltransferase: ribR.

Reaction sequence 2:
1. Chorismate <=> Isochorismate (R01717, EC 5.4.4.2). Catalysed by menaquinone-specific isochorismate synthase: menF (HC660_29470).
2. Isochorismate => 2-Succinyl-5-enolpyruvyl-6-hydroxy-3-cyclohexene-1-carboxylate. Isochorismate + 2-Oxoglutarate <=> 2-Succinyl-5-enolpyruvyl-6-hydroxy-3-cyclohexene-1-carboxylate + CO2 (R08165, EC 2.2.1.9). Catalysed by 2-succinyl-5-enolpyruvyl-6-hydroxy-3-cyclohexene-1-carboxylate synthase: menD (HC660_29460).
3. 2-Succinyl-5-enolpyruvyl-6-hydroxy-3-cyclohexene-1-carboxylate => (1R,6R)-6-Hydroxy-2-succinylcyclohexa-2,4-diene-1-carboxylate. 2-Succinyl-5-enolpyruvyl-6-hydroxy-3-cyclohexene-1-carboxylate <=> (1R,6R)-6-Hydroxy-2-succinylcyclohexa-2,4-diene-1-carboxylate + Pyruvate (R08166, EC 4.2.99.20). Catalysed by 2-succinyl-6-hydroxy-2,4-cyclohexadiene-1-carboxylate synthase: menH (HC660_29450).
4. (1R,6R)-6-Hydroxy-2-succinylcyclohexa-2,4-diene-1-carboxylate => 2-Succinylbenzoate. 2-Succinylbenzoate + H2O <=> (1R,6R)-6-Hydroxy-2-succinylcyclohexa-2,4-diene-1-carboxylate (R04031, EC 4.2.1.113). Catalysed by o-succinylbenzoate synthase: menC (HC660_29420).
5. 2-Succinylbenzoate => 2-Succinylbenzoyl-CoA. ATP + 2-Succinylbenzoate + CoA <=> AMP + Diphosphate + 2-Succinylbenzoyl-CoA (R04030, EC 6.2.1.26). Catalysed by o-succinylbenzoate---CoA ligase: menE (HC660_29430).
6. 2-Succinylbenzoyl-CoA => 1,4-Dihydroxy-2-naphthoyl-CoA. 2-Succinylbenzoyl-CoA <=> 1,4-Dihydroxy-2-naphthoyl-CoA + H2O (R07263, EC 4.1.3.36). Catalysed by naphthoate synthase: menB (HC660_29440).
7. 1,4-Dihydroxy-2-naphthoyl-CoA => 1,4-Dihydroxy-2-naphthoate. 1,4-Dihydroxy-2-naphthoyl-CoA + H2O <=> 1,4-Dihydroxy-2-naphthoate + CoA (R07262, EC 3.1.2.28). Catalysed by 1,4-dihydroxy-2-naphthoyl-CoA hydrolase: yuxO (HC660_30540).
8. 1,4-Dihydroxy-2-naphthoate + all-trans-Polyprenyl diphosphate => Demethylmenaquinol. all-trans-Polyprenyl diphosphate + 1,4-Dihydroxy-2-naphthoate <=> Demethylmenaquinol + Diphosphate + CO2 (R10757, EC 2.5.1.74). Catalysed by 1,4-dihydroxy-2-naphthoate polyprenyltransferase: menA (HC660_37610).
9. Demethylmenaquinol => Menaquinol. Demethylmenaquinol + S-Adenosyl-L-methionine <=> Menaquinol + S-Adenosyl-L-homocysteine (R09736, EC 2.1.1.163). Catalysed by demethylmenaquinone methyltransferase / 2-methoxy-6-polyprenyl-1,4-benzoquinol methylase: menG (HC660_21550).

Reaction sequence 3:
1. L-Glutamyl-tRNA(Glu) => (S)-4-Amino-5-oxopentanoate. L-Glutamyl-tRNA(Glu) + NADPH + H+ <=> (S)-4-Amino-5-oxopentanoate + tRNA(Glu) + NADP+ (R04109, EC 1.2.1.70). Catalysed by glutamyl-tRNA reductase: hemA (HC660_26190).
2. (S)-4-Amino-5-oxopentanoate => 5-Aminolevulinate. 5-Aminolevulinate <=> (S)-4-Amino-5-oxopentanoate (R02272, EC 5.4.3.8). Catalysed by glutamate-1-semialdehyde 2,1-aminomutase: gsaB (HC660_09040), hemL (HC660_26140).
3. 5-Aminolevulinate => Porphobilinogen. 2 5-Aminolevulinate <=> Porphobilinogen + 2 H2O (R00036, EC 4.2.1.24). Catalysed by porphobilinogen synthase: hemB (HC660_26150).
4. Porphobilinogen => Hydroxymethylbilane. 4 Porphobilinogen + H2O <=> Hydroxymethylbilane + 4 Ammonia (R00084, EC 2.5.1.61). Catalysed by hydroxymethylbilane synthase: hemC (HC660_26170).
5. Hydroxymethylbilane => Uroporphyrinogen III. Hydroxymethylbilane <=> Uroporphyrinogen III + H2O (R03165, EC 4.2.1.75). Catalysed by uroporphyrinogen-III synthase: yjjA (HC660_12850), hemD (HC660_26160); uroporphyrinogen III methyltransferase / synthase: nasF (HC660_03650).
6. Uroporphyrinogen III => Coproporphyrinogen III. Uroporphyrinogen III <=> Coproporphyrinogen III + 4 CO2 (R03197, EC 4.1.1.37). Catalysed by uroporphyrinogen decarboxylase: hemE (HC660_10690).
7. Coproporphyrinogen III => Coproporphyrin III. Coproporphyrinogen III + 3 Oxygen <=> Coproporphyrin III + 3 Hydrogen peroxide (R04178, EC 1.3.3.15). Catalysed by protoporphyrinogen/coproporphyrinogen III oxidase: hemY (HC660_10710).
8. Coproporphyrin III => Fe-coproporphyrin III. Fe-coproporphyrin III + 2 H+ <=> Coproporphyrin III + Fe2+ (R11329, EC 4.99.1.9). Catalysed by protoporphyrin/coproporphyrin ferrochelatase: hemH (HC660_10700).
9. Fe-coproporphyrin III => Heme. Fe-coproporphyrin III + 2 Hydrogen peroxide <=> Heme + 2 CO2 + 4 H2O (R11522, EC 1.3.98.5). Catalysed by hydrogen peroxide-dependent heme synthase: hemQ (HC660_36750).

Reaction sequence 4:
1. Sulfur-carrier protein => Adenylyl-[sulfur-carrier protein]. Sulfur-carrier protein + ATP <=> Adenylyl-[sulfur-carrier protein] + Diphosphate (R07459, EC 2.7.7.73). Catalysed by sulfur carrier protein ThiS adenylyltransferase: thiF (HC660_12280).
2. Adenylyl-[sulfur-carrier protein] => Thiocarboxy-[sulfur-carrier protein]. [Enzyme]-S-sulfanylcysteine + Adenylyl-[sulfur-carrier protein] + Reduced acceptor <=> AMP + Thiocarboxy-[sulfur-carrier protein] + [Enzyme]-cysteine + Acceptor (R07461, EC 2.8.1.4). Catalysed by tRNA uracil 4-sulfurtransferase: trmG (HC660_28240).
3. New starting compound: Glycine => Iminoglycine. Glycine + Oxygen <=> Iminoglycine + Hydrogen peroxide (R07463, EC 1.4.3.19). Catalysed by glycine oxidase: thiO (HC660_12250).
4. 1-Deoxy-D-xylulose 5-phosphate + Iminoglycine + Thiocarboxy-[sulfur-carrier protein] => 2-[(2R,5Z)-2-Carboxy-4-methylthiazol-5(2H)-ylidene]ethyl phosphate. 1-Deoxy-D-xylulose 5-phosphate + Iminoglycine + Thiocarboxy-[sulfur-carrier protein] <=> 2-[(2R,5Z)-2-Carboxy-4-methylthiazol-5(2H)-ylidene]ethyl phosphate + Sulfur-carrier protein + 2 H2O (R10247, EC 2.8.1.10). Catalysed by thiazole synthase: thiG (HC660_12270).
5. 2-[(2R,5Z)-2-Carboxy-4-methylthiazol-5(2H)-ylidene]ethyl phosphate <=> 2-(2-Carboxy-4-methylthiazol-5-yl)ethyl phosphate (R09977, EC 5.3.99.10). Catalysed by thiazole tautomerase (transcriptional regulator TenI): tenI (HC660_12240).
6. New starting compound: Aminoimidazole ribotide => 4-Amino-2-methyl-5-(phosphooxymethyl)pyrimidine. Aminoimidazole ribotide + S-Adenosyl-L-methionine <=> 4-Amino-2-methyl-5-(phosphooxymethyl)pyrimidine + 5'-Deoxyadenosine + L-Methionine + Formate + CO (R03472, EC 4.1.99.17). Catalysed by phosphomethylpyrimidine synthase: thiC (HC660_09370).
7. 4-Amino-2-methyl-5-(phosphooxymethyl)pyrimidine => 4-Amino-5-hydroxymethyl-2-methylpyrimidine diphosphate. ATP + 4-Amino-2-methyl-5-(phosphooxymethyl)pyrimidine <=> ADP + 4-Amino-5-hydroxymethyl-2-methylpyrimidine diphosphate (R04509, EC 2.7.4.7). Catalysed by hydroxymethylpyrimidine/phosphomethylpyrimidine kinase: thiD (HC660_12290).
8. 4-Amino-5-hydroxymethyl-2-methylpyrimidine diphosphate + 2-(2-Carboxy-4-methylthiazol-5-yl)ethyl phosphate => Thiamin monophosphate. 4-Amino-5-hydroxymethyl-2-methylpyrimidine diphosphate + 2-(2-Carboxy-4-methylthiazol-5-yl)ethyl phosphate <=> Thiamin monophosphate + Diphosphate + CO2 (R10712, EC 2.5.1.3). Catalysed by thiamine-phosphate pyrophosphorylase: thiE (HC660_37360).
9. Thiamin monophosphate => Thiamin diphosphate. ATP + Thiamin monophosphate <=> ADP + Thiamin diphosphate (R00617, EC 2.7.4.16). Catalysed by thiamine-monophosphate kinase: thiL (HC660_06370).

Reaction sequence 5:
1. L-Glutamyl-tRNA(Glu) => (S)-4-Amino-5-oxopentanoate. Reaction R04109 (hemA), as in step 1 of reaction sequence 3.
2. (S)-4-Amino-5-oxopentanoate => 5-Aminolevulinate. Reaction R02272 (gsaB, hemL), as in step 2 of reaction sequence 3.
3. 5-Aminolevulinate => Porphobilinogen. Reaction R00036 (hemB), as in step 3 of reaction sequence 3.
4. Porphobilinogen => Hydroxymethylbilane. Reaction R00084 (hemC), as in step 4 of reaction sequence 3.
5. Hydroxymethylbilane => Uroporphyrinogen III. Reaction R03165 (yjjA, hemD, nasF), as in step 5 of reaction sequence 3.
6. Uroporphyrinogen III => Precorrin 2. 2 S-Adenosyl-L-methionine + Uroporphyrinogen III <=> 2 S-Adenosyl-L-homocysteine + Precorrin 2 (R03194, EC 2.1.1.107). Catalysed by uroporphyrin-III C-methyltransferase: sumT (HC660_16260); uroporphyrinogen III methyltransferase / synthase: nasF.
7. Precorrin 2 => Sirohydrochlorin. Precorrin 2 + NAD+ <=> Sirohydrochlorin + NADH + H+ (R03947, EC 1.3.1.76). Catalysed by precorrin-2 dehydrogenase: sirC (HC660_16280).
8. Sirohydrochlorin => Siroheme. Siroheme + 2 H+ <=> Fe2+ + Sirohydrochlorin (R02864, EC 4.99.1.4). Catalysed by sirohydrochlorin ferrochelatase: sirB (HC660_16270).

Reaction sequence 6 (genes listed for only part of it):
1. GTP => Formamidopyrimidine nucleoside triphosphate. GTP + H2O <=> Formamidopyrimidine nucleoside triphosphate (R00428, EC 3.5.4.16). Catalysed by GTP cyclohydrolase IA: folEA (HC660_21580); GTP cyclohydrolase IB: folEB (HC660_03710).
2. Formamidopyrimidine nucleoside triphosphate => 2,5-Diaminopyrimidine nucleoside triphosphate. Formamidopyrimidine nucleoside triphosphate + H2O <=> 2,5-Diaminopyrimidine nucleoside triphosphate + Formate (R05046, EC 3.5.4.16). Catalysed by GTP cyclohydrolase IA: folEA; GTP cyclohydrolase IB: folEB.
3. 2,5-Diaminopyrimidine nucleoside triphosphate <=> 2,5-Diamino-6-(5'-triphosphoryl-3',4'-trihydroxy-2'-oxopentyl)-amino-4-oxopyrimidine (R05048, EC 3.5.4.16). Catalysed by GTP cyclohydrolase IA: folEA; GTP cyclohydrolase IB: folEB.
4. 2,5-Diamino-6-(5'-triphosphoryl-3',4'-trihydroxy-2'-oxopentyl)-amino-4-oxopyrimidine => 7,8-Dihydroneopterin 3'-triphosphate. 7,8-Dihydroneopterin 3'-triphosphate + H2O <=> 2,5-Diamino-6-(5'-triphosphoryl-3',4'-trihydroxy-2'-oxopentyl)-amino-4-oxopyrimidine (R04639, EC 3.5.4.16). Catalysed by GTP cyclohydrolase IA: folEA; GTP cyclohydrolase IB: folEB.
5. 7,8-Dihydroneopterin 3'-triphosphate => Dihydroneopterin phosphate. Reaction R04638. No gene is listed for this step.
6. Dihydroneopterin phosphate => 7,8-Dihydroneopterin. Reaction R04621. No gene is listed for this step.
* Alternative to steps 5-6: 7,8-Dihydroneopterin 3'-triphosphate => 7,8-Dihydroneopterin. 7,8-Dihydroneopterin 3'-triphosphate + 3 H2O <=> 7,8-Dihydroneopterin + 3 Orthophosphate (R04620, EC 3.1.3.1). Catalysed by alkaline phosphatase: phoB (HC660_06170), phoA (HC660_09990); alkaline phosphatase D: phoD (HC660_02970).
7. 7,8-Dihydroneopterin => 6-(Hydroxymethyl)-7,8-dihydropterin. 7,8-Dihydroneopterin <=> Glycolaldehyde + 6-(Hydroxymethyl)-7,8-dihydropterin (R03504, EC 4.1.2.25). Catalysed by 7,8-dihydroneopterin aldolase/epimerase/oxygenase: folB (HC660_00910).
8. 6-(Hydroxymethyl)-7,8-dihydropterin => 6-Hydroxymethyl-7,8-dihydropterin diphosphate. ATP + 6-(Hydroxymethyl)-7,8-dihydropterin <=> AMP + 6-Hydroxymethyl-7,8-dihydropterin diphosphate (R03503, EC 2.7.6.3). Catalysed by 2-amino-4-hydroxy-6-hydroxymethyldihydropteridine diphosphokinase: folK (HC660_00920).
9. From the product of step 7: 6-(Hydroxymethyl)-7,8-dihydropterin => Dihydropteroate. 6-(Hydroxymethyl)-7,8-dihydropterin + 4-Aminobenzoate <=> Dihydropteroate + H2O (R03066, EC 2.5.1.15). Catalysed by dihydropteroate synthase: folP (HC660_00900).
10. From the product of step 8: 6-Hydroxymethyl-7,8-dihydropterin diphosphate => Dihydropteroate. 6-Hydroxymethyl-7,8-dihydropterin diphosphate + 4-Aminobenzoate <=> Diphosphate + Dihydropteroate (R03067, EC 2.5.1.15). Catalysed by dihydropteroate synthase: folP.
11. Dihydropteroate => Dihydrofolate. ATP + Dihydropteroate + L-Glutamate <=> ADP + Orthophosphate + Dihydrofolate (R02237, EC 6.3.2.12, 6.3.2.17). Catalysed by dihydrofolate synthase / folylpolyglutamate synthase: folC (HC660_26090).
12. Dihydrofolate <=> Tetrahydrofolate. Tetrahydrofolate + NAD+ <=> Dihydrofolate + NADH + H+ (R00936, EC 1.5.1.3). Catalysed by dihydrofolate reductase: dfrA (HC660_20600). Alternatively: Tetrahydrofolate + NADP+ <=> Dihydrofolate + NADPH + H+ (R00939, EC 1.5.1.3). Catalysed by dihydrofolate reductase: dfrA.

Reaction sequence 7:
1. UMP <=> UDP. ATP + UMP <=> ADP + UDP (R00158, EC 2.7.4.22). Catalysed by uridylate kinase: pyrH (HC660_17160).
2. UDP <=> UTP. ATP + UDP <=> ADP + UTP (R00156, EC 2.7.4.6). Catalysed by nucleoside-diphosphate kinase: ndk (HC660_21530).
3. UTP => CTP. ATP + UTP + Ammonia <=> ADP + Orthophosphate + CTP (R00571, EC 6.3.4.2). Catalysed by CTP synthase: pyrG (HC660_36230). Alternatively: ATP + UTP + L-Glutamine + H2O <=> ADP + Orthophosphate + CTP + L-Glutamate (R00573, EC 6.3.4.2). Catalysed by CTP synthase: pyrG.
4. CTP <=> CDP. ATP + CDP <=> ADP + CTP (R00570, EC 2.7.4.6). Catalysed by nucleoside-diphosphate kinase: ndk.

Reaction sequence 8:
1. L-Aspartate => Iminoaspartate. L-Aspartate + Oxygen <=> Iminoaspartate + Hydrogen peroxide (R00481, EC 1.4.3.16). Catalysed by L-aspartate oxidase: nadB (HC660_25880).
2. Iminoaspartate => Quinolinate. Quinolinate + 2 H2O + Orthophosphate <=> Iminoaspartate + Glycerone phosphate (R04292, EC 2.5.1.72). Catalysed by quinolinate synthase: nadA (HC660_25860).
3. Quinolinate => Nicotinate D-ribonucleotide. Nicotinate D-ribonucleotide + Diphosphate + CO2 <=> Quinolinate + 5-Phospho-alpha-D-ribose 1-diphosphate (R03348, EC 2.4.2.19). Catalysed by nicotinate-nucleotide pyrophosphorylase (carboxylating): nadC (HC660_25870).
4. Nicotinate D-ribonucleotide => Deamino-NAD+. ATP + Nicotinate D-ribonucleotide <=> Diphosphate + Deamino-NAD+ (R03005, EC 2.7.7.18). Catalysed by nicotinate-nucleotide adenylyltransferase: nadD (HC660_24450).
5. Deamino-NAD+ => NAD+. ATP + Deamino-NAD+ + Ammonia <=> AMP + Diphosphate + NAD+ (R00189, EC 6.3.1.5). Catalysed by NAD+ synthase: nadE (HC660_03490).

Reaction sequence 9:
1. L-Valine <=> 3-Methyl-2-oxobutanoic acid. L-Valine + 2-Oxoglutarate <=> 3-Methyl-2-oxobutanoic acid + L-Glutamate (R01214, EC 2.6.1.42). Catalysed by branched-chain amino acid aminotransferase: ilvE (HC660_02740), ilvK (HC660_37670).
2. 3-Methyl-2-oxobutanoic acid => 2-Dehydropantoate. 5,10-Methylenetetrahydrofolate + 3-Methyl-2-oxobutanoic acid + H2O <=> Tetrahydrofolate + 2-Dehydropantoate (R01226, EC 2.1.2.11). Catalysed by 3-methyl-2-oxobutanoate hydroxymethyltransferase: panB (HC660_21230).
3. 2-Dehydropantoate => (R)-Pantoate. (R)-Pantoate + NADP+ <=> 2-Dehydropantoate + NADPH + H+ (R02472, EC 1.1.1.169). Catalysed by 2-dehydropantoate 2-reductase: HC660_15100, HC660_15760.
4. New starting compound: L-Aspartate => beta-Alanine. L-Aspartate <=> beta-Alanine + CO2 (R00489, EC 4.1.1.11). Catalysed by aspartate 1-decarboxylase: panD (HC660_21210).
5. (R)-Pantoate + beta-Alanine => Pantothenate. ATP + (R)-Pantoate + beta-Alanine <=> AMP + Diphosphate + Pantothenate (R02473, EC 6.3.2.1). Catalysed by pantoate--beta-alanine ligase: panC (HC660_21220).

Reaction sequence 10:
1. Pantothenate => D-4'-Phosphopantothenate. ATP + Pantothenate <=> ADP + D-4'-Phosphopantothenate (R03018, EC 2.7.1.33). Catalysed by type I pantothenate kinase: coaA (HC660_22540); type III pantothenate kinase: coaX (HC660_00830).
2. D-4'-Phosphopantothenate => (R)-4'-Phosphopantothenoyl-L-cysteine. CTP + D-4'-Phosphopantothenate + L-Cysteine <=> CMP + Diphosphate + (R)-4'-Phosphopantothenoyl-L-cysteine (R04231, EC 6.3.2.5). Catalysed by phosphopantothenoylcysteine decarboxylase / phosphopantothenate---cysteine ligase: coaBC (HC660_16350).
3. (R)-4'-Phosphopantothenoyl-L-cysteine => Pantetheine 4'-phosphate. (R)-4'-Phosphopantothenoyl-L-cysteine <=> Pantetheine 4'-phosphate + CO2 (R03269, EC 4.1.1.36). Catalysed by phosphopantothenoylcysteine decarboxylase / phosphopantothenate---cysteine ligase: coaBC.
4. Pantetheine 4'-phosphate => Dephospho-CoA. ATP + Pantetheine 4'-phosphate <=> Diphosphate + Dephospho-CoA (R03035, EC 2.7.7.3). Catalysed by pantetheine-phosphate adenylyltransferase: coaD (HC660_15670).
5. Dephospho-CoA => CoA. ATP + Dephospho-CoA <=> ADP + CoA (R00130, EC 2.7.1.24). Catalysed by dephospho-CoA kinase: coaE (HC660_27840).

Reaction sequence 11 (genes listed for only part of it):
1. Pimeloyl-[acyl-carrier protein] => 8-Amino-7-oxononanoate. Pimeloyl-[acyl-carrier protein] + L-Alanine <=> 8-Amino-7-oxononanoate + Acyl-carrier protein + CO2 (R10124, EC 2.3.1.47). Catalysed by 8-amino-7-oxononanoate synthase: bioFC (HC660_28860).
2. New starting compound: Pimeloyl-CoA => 8-Amino-7-oxononanoate. Pimeloyl-CoA + L-Alanine <=> 8-Amino-7-oxononanoate + CoA + CO2 (R03210, EC 2.3.1.47). Catalysed by 8-amino-7-oxononanoate synthase: bioFC.
3. 8-Amino-7-oxononanoate => 7,8-Diaminononanoate. Reaction R03231. No gene is listed for this step.
* Alternative to step 3: 8-Amino-7-oxononanoate => 7,8-Diaminononanoate. L-Lysine + 8-Amino-7-oxononanoate <=> L-2-Aminoadipate 6-semialdehyde + 7,8-Diaminononanoate (R10699, EC 2.6.1.105). Catalysed by lysine---8-amino-7-oxononanoate aminotransferase: bioK (HC660_28870).
4. 7,8-Diaminononanoate => Dethiobiotin. ATP + 7,8-Diaminononanoate + CO2 <=> ADP + Orthophosphate + Dethiobiotin (R03182, EC 6.3.3.3). Catalysed by dethiobiotin synthetase: bioD (HC660_28850).
5. Dethiobiotin => Biotin. Dethiobiotin + Sulfur donor + 2 S-Adenosyl-L-methionine + 2 e- + 2 H+ <=> Biotin + 2 L-Methionine + 2 5'-Deoxyadenosine (R01078, EC 2.8.1.6). Catalysed by biotin synthase: bioB (HC660_28840).

Reaction sequence 12:
1. GTP => (8S)-3',8-Cyclo-7,8-dihydroguanosine 5'-triphosphate. GTP + S-Adenosyl-L-methionine + Reduced acceptor <=> (8S)-3',8-Cyclo-7,8-dihydroguanosine 5'-triphosphate + 5'-Deoxyadenosine + L-Methionine + Acceptor (R09394, EC 4.1.99.22). Catalysed by GTP 3',8-cyclase: moaA (HC660_35770).

Name of this pathway: Biosynthesis of cofactors - Bacillus mojavensis
KEGG pathway bmoj01240
Class: Pathway map
